Psychrobacter_sp_S10_bc08_testmultiplegenomes (TheMEMOLab/SalmonMicrobialGenomeAtlas_SMGA): Ubiquinone and other terpenoid-quinone biosynthesis
Organism: an organism or community that the file does not name
15 reactions and 12 genes.
The model file names no subsystems; reactions are grouped by the subsystem or pathway that their identifiers have in BiGG, VMH, KEGG or MetaCyc, so a group may be only a fragment of its pathway.

1. L tyrosine 2 oxoglutarate aminotransferase, EC 2.6.1.1, 2.6.1.5, 2.6.1.57
   2-Oxoglutarate + L-Tyrosine <=> L-Glutamate + 3-(4-Hydroxyphenyl)pyruvate  (cytosol)
   Genes: Psychrobacter_sp._S10_bc08__testmultiplegenomes.RAST.CDS.2423 or Psychrobacter_sp._S10_bc08__testmultiplegenomes.RAST.CDS.2423 or (Psychrobacter_sp._S10_bc08__testmultiplegenomes.RAST.CDS.113 or Psychrobacter_sp._S10_bc08__testmultiplegenomes.RAST.CDS.1753 or Psychrobacter_sp._S10_bc08__testmultiplegenomes.RAST.CDS.2584) or (Psychrobacter_sp._S10_bc08__testmultiplegenomes.RAST.CDS.2454 and Psychrobacter_sp._S10_bc08__testmultiplegenomes.RAST.CDS.1127)

2. 4 Hydroxyphenylpyruvate oxygen oxidoreductase hydroxylating decarboxylating, EC 1.13.11.27
   O2 + 3-(4-Hydroxyphenyl)pyruvate => CO2 + Homogentisate  (cytosol)
   Genes: Psychrobacter_sp._S10_bc08__testmultiplegenomes.RAST.CDS.2421

3. chorismate pyruvate lyase 4 hydroxybenzoate forming, EC 4.1.3.40
   Chorismate => Pyruvate + 4-Hydroxybenzoate  (cytosol)
   Genes: Psychrobacter_sp._S10_bc08__testmultiplegenomes.RAST.CDS.439

4. all trans octaprenyl diphosphate 4 hydroxybenzoate 3 octaprenyltransferase, EC 2.5.1.-, 2.5.1.39
   4-Hydroxybenzoate + All-trans-Octaprenyl diphosphate => H+ + Diphosphate + 3-Octaprenyl-4-hydroxybenzoate  (cytosol)
   Genes: Psychrobacter_sp._S10_bc08__testmultiplegenomes.RAST.CDS.1369

5. 3 octaprenyl 4 hydroxybenzoate carboxy lyase, EC 4.1.1.-
   H+ + 3-Octaprenyl-4-hydroxybenzoate => CO2 + 2-Octaprenylphenol  (cytosol)
   Genes: unknown gene

6. R04987, EC 1.14.13.-
   H+ + O2 + NADPH + 2-Octaprenylphenol => H2O + NADP+ + 2-Octaprenyl-6-hydroxyphenol  (cytosol)
   Genes: Psychrobacter_sp._S10_bc08__testmultiplegenomes.RAST.CDS.53

7. S adenosyl L methionine 3 all trans octaprenylbenzene 1 2 diol 2 O methyltransferase, EC 2.1.1.222
   S-Adenosyl-L-methionine + 2-Octaprenyl-6-hydroxyphenol <=> H+ + S-Adenosyl-L-homocysteine + 2-Octaprenyl-6-methoxyphenol  (cytosol)
   Genes: Psychrobacter_sp._S10_bc08__testmultiplegenomes.RAST.CDS.658 or Psychrobacter_sp._S10_bc08__testmultiplegenomes.RAST.CDS.658

8. R04989, EC 1.14.13.-
   O2 + NADPH + 2-Octaprenyl-6-methoxyphenol => H2O + H+ + NADP+ + 2-Octaprenyl-6-methoxy-1,4-benzoquinone  (cytosol)
   Genes: Psychrobacter_sp._S10_bc08__testmultiplegenomes.RAST.CDS.54

9. R_rxn03397, EC 2.1.1.201
   S-Adenosyl-L-methionine + 2-Octaprenyl-6-methoxy-1,4-benzoquinone => H+ + S-Adenosyl-L-homocysteine + 2-Octaprenyl-3-methyl-6-methoxy-1,4-benzoquinone  (cytosol)
   Genes: unknown gene

10. 2 Octaprenyl 3 methyl 6 methoxy 1 4 benzoquinone NADPH2 oxygen oxidoreductase, EC 1.14.13.-
   H+ + O2 + NADPH + 2-Octaprenyl-3-methyl-6-methoxy-1,4-benzoquinone => H2O + NADP+ + ocmhmxbq  (cytosol)
   Genes: unknown gene

11. R05614, EC 2.1.1.64
   S-Adenosyl-L-methionine + ocmhmxbq <=> H+ + S-Adenosyl-L-homocysteine + Ubiquinone-8  (cytosol)
   Genes: Psychrobacter_sp._S10_bc08__testmultiplegenomes.RAST.CDS.658 or Psychrobacter_sp._S10_bc08__testmultiplegenomes.RAST.CDS.658

12. solanesyl diphosphate 4 hydroxybenzoate nonaprenyltransferase, EC 2.5.1.39
   4-Hydroxybenzoate + atnodp => H+ + Diphosphate + nprnlhb  (cytosol)
   Genes: Psychrobacter_sp._S10_bc08__testmultiplegenomes.RAST.CDS.1369

13. chorismate hydroxymutase, EC 5.4.4.2, 5.4.99.6
   Chorismate => Isochorismate  (cytosol)
   Genes: unknown gene

14. 1R 6R 6 hydroxy 2 succinylcyclohexa 2 4 diene 1 carboxylate hydrolyase 2 succinylbenzoate forming, EC 4.2.1.113
   2-Succinyl-6-hydroxy-2,4-cyclohexadiene-1-carboxylate => H2O + O-Succinylbenzoate  (cytosol)
   Genes: unknown gene

15. O Succinylbenzoate CoA ligase AMP forming, EC 6.2.1.26
   ATP + CoA + O-Succinylbenzoate => H+ + Diphosphate + AMP + O-Succinylbenzoyl-CoA  (cytosol)
   Genes: unknown gene

Genes: Psychrobacter_sp._S10_bc08__testmultiplegenomes.RAST.CDS.2423, Psychrobacter_sp._S10_bc08__testmultiplegenomes.RAST.CDS.113, Psychrobacter_sp._S10_bc08__testmultiplegenomes.RAST.CDS.1753, Psychrobacter_sp._S10_bc08__testmultiplegenomes.RAST.CDS.2584, Psychrobacter_sp._S10_bc08__testmultiplegenomes.RAST.CDS.2454, Psychrobacter_sp._S10_bc08__testmultiplegenomes.RAST.CDS.1127, Psychrobacter_sp._S10_bc08__testmultiplegenomes.RAST.CDS.439, Psychrobacter_sp._S10_bc08__testmultiplegenomes.RAST.CDS.2421, Psychrobacter_sp._S10_bc08__testmultiplegenomes.RAST.CDS.53, Psychrobacter_sp._S10_bc08__testmultiplegenomes.RAST.CDS.658, Psychrobacter_sp._S10_bc08__testmultiplegenomes.RAST.CDS.54, Psychrobacter_sp._S10_bc08__testmultiplegenomes.RAST.CDS.1369